Metabolic pathways - Humibacter sp. BT305 (part 3 of 7)
KEGG pathway hum01100
Organism: Humibacter sp. BT305 (Prokaryotes > Bacteria > Actinomycetota > Humibacter)
Derived from the reference map by orthology, which does not show that the pathway is active here.

beta-Oxidation (module M00087, partly present):
(1) Palmitoyl-CoA <=> trans-Hexadec-2-enoyl-CoA. Palmitoyl-CoA + FAD <=> trans-Hexadec-2-enoyl-CoA + FADH2 (R01279, EC 1.3.3.6). Catalysed by acyl-CoA oxidase: DVJ78_17355.
(2) trans-Hexadec-2-enoyl-CoA <=> (S)-3-Hydroxyhexadecanoyl-CoA. Reaction R04738. No gene is listed for this step.
(3) (S)-3-Hydroxyhexadecanoyl-CoA <=> 3-Oxopalmitoyl-CoA. Reaction R04737. No gene is listed for this step.
(4) 3-Oxopalmitoyl-CoA <=> Tetradecanoyl-CoA + Acetyl-CoA. Tetradecanoyl-CoA + Acetyl-CoA <=> CoA + 3-Oxopalmitoyl-CoA (R03991, EC 2.3.1.16). Catalysed by acetyl-CoA acyltransferase: DVJ78_11255.
(5) Tetradecanoyl-CoA <=> trans-Tetradec-2-enoyl-CoA. Tetradecanoyl-CoA + FAD <=> trans-Tetradec-2-enoyl-CoA + FADH2 (R03990, EC 1.3.3.6). Catalysed by acyl-CoA oxidase: DVJ78_17355.
(6) trans-Tetradec-2-enoyl-CoA <=> (S)-3-Hydroxytetradecanoyl-CoA. Reaction R04740. No gene is listed for this step.
(7) (S)-3-Hydroxytetradecanoyl-CoA <=> 3-Oxotetradecanoyl-CoA. Reaction R04739. No gene is listed for this step.
(8) 3-Oxotetradecanoyl-CoA <=> Lauroyl-CoA + Acetyl-CoA. Lauroyl-CoA + Acetyl-CoA <=> CoA + 3-Oxotetradecanoyl-CoA (R03858, EC 2.3.1.16). Catalysed by acetyl-CoA acyltransferase: DVJ78_11255.
(9) Lauroyl-CoA <=> 2-trans-Dodecenoyl-CoA. Lauroyl-CoA + FAD <=> 2-trans-Dodecenoyl-CoA + FADH2 (R03857, EC 1.3.3.6). Catalysed by acyl-CoA oxidase: DVJ78_17355.
(10) 2-trans-Dodecenoyl-CoA <=> (S)-3-Hydroxydodecanoyl-CoA. Reaction R04170. No gene is listed for this step.
(11) (S)-3-Hydroxydodecanoyl-CoA <=> 3-Oxododecanoyl-CoA. Reaction R04741. No gene is listed for this step.
(12) 3-Oxododecanoyl-CoA <=> Decanoyl-CoA + Acetyl-CoA. Decanoyl-CoA + Acetyl-CoA <=> CoA + 3-Oxododecanoyl-CoA (R04742, EC 2.3.1.16). Catalysed by acetyl-CoA acyltransferase: DVJ78_11255.
(13) Decanoyl-CoA <=> trans-Dec-2-enoyl-CoA. Decanoyl-CoA + FAD <=> trans-Dec-2-enoyl-CoA + FADH2 (R04754, EC 1.3.3.6). Catalysed by acyl-CoA oxidase: DVJ78_17355.
(14) trans-Dec-2-enoyl-CoA <=> (S)-Hydroxydecanoyl-CoA. Reaction R04744. No gene is listed for this step.
(15) (S)-Hydroxydecanoyl-CoA <=> 3-Oxodecanoyl-CoA. Reaction R04743. No gene is listed for this step.
(16) 3-Oxodecanoyl-CoA <=> Octanoyl-CoA + Acetyl-CoA. Octanoyl-CoA + Acetyl-CoA <=> CoA + 3-Oxodecanoyl-CoA (R03778, EC 2.3.1.16). Catalysed by acetyl-CoA acyltransferase: DVJ78_11255.
(17) Octanoyl-CoA <=> trans-Oct-2-enoyl-CoA. Octanoyl-CoA + FAD <=> trans-Oct-2-enoyl-CoA + FADH2 (R03777, EC 1.3.3.6). Catalysed by acyl-CoA oxidase: DVJ78_17355.
(18) trans-Oct-2-enoyl-CoA <=> (S)-3-Hydroxyoctanoyl-CoA. Reaction R04746. No gene is listed for this step.
(19) (S)-3-Hydroxyoctanoyl-CoA <=> 3-Oxooctanoyl-CoA. Reaction R04745. No gene is listed for this step.
(20) 3-Oxooctanoyl-CoA <=> Hexanoyl-CoA + Acetyl-CoA. Hexanoyl-CoA + Acetyl-CoA <=> CoA + 3-Oxooctanoyl-CoA (R04747, EC 2.3.1.16). Catalysed by acetyl-CoA acyltransferase: DVJ78_11255.
(21) Hexanoyl-CoA <=> trans-Hex-2-enoyl-CoA. Hexanoyl-CoA + FAD <=> trans-Hex-2-enoyl-CoA + FADH2 (R04751, EC 1.3.3.6). Catalysed by acyl-CoA oxidase: DVJ78_17355.
(22) trans-Hex-2-enoyl-CoA <=> (S)-Hydroxyhexanoyl-CoA. Reaction R04749. No gene is listed for this step.
(23) (S)-Hydroxyhexanoyl-CoA <=> 3-Oxohexanoyl-CoA. Reaction R04748. No gene is listed for this step.
(24) 3-Oxohexanoyl-CoA <=> Butanoyl-CoA + Acetyl-CoA. Acetyl-CoA + Butanoyl-CoA <=> CoA + 3-Oxohexanoyl-CoA (R01177, EC 2.3.1.16, 2.3.1.9). Catalysed by acetyl-CoA C-acetyltransferase: DVJ78_00055; acetyl-CoA acyltransferase: DVJ78_11255.
(25) Butanoyl-CoA <=> Crotonoyl-CoA. Butanoyl-CoA + FAD <=> FADH2 + Crotonoyl-CoA (R01175, EC 1.3.3.6). Catalysed by acyl-CoA oxidase: DVJ78_17355.
(26) Crotonoyl-CoA <=> (S)-3-Hydroxybutanoyl-CoA. Reaction R03026. No gene is listed for this step.
(27) (S)-3-Hydroxybutanoyl-CoA <=> Acetoacetyl-CoA. Reaction R01975. No gene is listed for this step.
(28) Acetoacetyl-CoA <=> Acetyl-CoA. 2 Acetyl-CoA <=> CoA + Acetoacetyl-CoA (R00238, EC 2.3.1.16, 2.3.1.9). Catalysed by acetyl-CoA C-acetyltransferase: DVJ78_00055; acetyl-CoA acyltransferase: DVJ78_11255.

Heme biosynthesis, plants and bacteria, glutamate => heme (module M00121, partly present):
(1) L-Glutamate <=> L-Glutamyl-tRNA(Glu). tRNA(Glu) + L-Glutamate + ATP <=> L-Glutamyl-tRNA(Glu) + Diphosphate + AMP (R05578, EC 6.1.1.17). Catalysed by glutamyl-tRNA synthetase: DVJ78_08635.
(2) L-Glutamyl-tRNA(Glu) <=> (S)-4-Amino-5-oxopentanoate. L-Glutamyl-tRNA(Glu) + NADPH + H+ <=> (S)-4-Amino-5-oxopentanoate + tRNA(Glu) + NADP+ (R04109, EC 1.2.1.70). Catalysed by glutamyl-tRNA reductase: DVJ78_01435.
(3) (S)-4-Amino-5-oxopentanoate <=> 5-Aminolevulinate. 5-Aminolevulinate <=> (S)-4-Amino-5-oxopentanoate (R02272, EC 5.4.3.8). Catalysed by glutamate-1-semialdehyde 2,1-aminomutase: DVJ78_01255.
(4) 5-Aminolevulinate <=> Porphobilinogen. 2 5-Aminolevulinate <=> Porphobilinogen + 2 H2O (R00036, EC 4.2.1.24). Catalysed by porphobilinogen synthase: DVJ78_01260.
(5) Porphobilinogen <=> Hydroxymethylbilane. 4 Porphobilinogen + H2O <=> Hydroxymethylbilane + 4 Ammonia (R00084, EC 2.5.1.61). Catalysed by hydroxymethylbilane synthase: DVJ78_01300.
(6) Hydroxymethylbilane <=> Uroporphyrinogen III. Hydroxymethylbilane <=> Uroporphyrinogen III + H2O (R03165, EC 4.2.1.75). Catalysed by uroporphyrinogen-III synthase: DVJ78_01295.
(7) Uroporphyrinogen III <=> Coproporphyrinogen III. Uroporphyrinogen III <=> Coproporphyrinogen III + 4 CO2 (R03197, EC 4.1.1.37). Catalysed by uroporphyrinogen decarboxylase: DVJ78_01430.
(8) Coproporphyrinogen III <=> Protoporphyrinogen IX. Reaction R03220 or R06895. No gene is listed for this step.
(9) Protoporphyrinogen IX <=> Protoporphyrin. Protoporphyrinogen IX + 3 Oxygen <=> Protoporphyrin + 3 Hydrogen peroxide (R03222, EC 1.3.3.4). Catalysed by protoporphyrinogen/coproporphyrinogen III oxidase: DVJ78_01425.
(10) Protoporphyrin <=> Heme. Protoporphyrin + Fe2+ <=> Heme + 2 H+ (R00310, EC 4.98.1.1). Catalysed by protoporphyrin/coproporphyrin ferrochelatase: DVJ78_01305.

Reductive citrate cycle (Arnon-Buchanan cycle) (module M00173, partly present):
(1) Acetyl-CoA <=> Pyruvate. Reaction R01196 or R10866. No gene is listed for this step.
(2) Pyruvate <=> Phosphoenolpyruvate. Reaction R00199 or R00206. No gene is listed for this step.
(3) Phosphoenolpyruvate <=> Oxaloacetate. Orthophosphate + Oxaloacetate <=> H2O + Phosphoenolpyruvate + CO2 (R00345, EC 4.1.1.31). Catalysed by phosphoenolpyruvate carboxylase: DVJ78_05760.
  Alternative to steps 2-3: Pyruvate <=> Oxaloacetate. ATP + Pyruvate + HCO3- <=> ADP + Orthophosphate + Oxaloacetate (R00344, EC 6.4.1.1). Catalysed by pyruvate carboxylase: DVJ78_13030.
(4) Oxaloacetate <=> (S)-Malate. Reaction R00342 (DVJ78_06120), as in step 10 of module M00009.
(5) (S)-Malate <=> Fumarate. Reaction R01082 (DVJ78_09685), as in step 9 of module M00009.
(6) Fumarate <=> Succinate. Reaction R02164 (DVJ78_07710, DVJ78_13785, DVJ78_07705, sdhC, DVJ78_07715), as in step 8 of module M00009.
(7) Succinate <=> Succinyl-CoA. Reaction R00405 (DVJ78_15825, DVJ78_15830), as in step 7 of module M00009.
(8) Succinyl-CoA <=> 2-Oxoglutarate. Reaction R01197. No gene is listed for this step.
(9) 2-Oxoglutarate <=> Isocitrate. Reaction R00267 (DVJ78_15770), as in step 3 of module M00009.
(10) Isocitrate <=> cis-Aconitate. Reaction R01900 (DVJ78_11230), as in step 2 of module M00009.
(11) cis-Aconitate <=> Citrate. Reaction R01325 (DVJ78_11230), as in step 2 of module M00009.
(12) Citrate <=> (3S)-Citryl-CoA. Reaction R01322. No gene is listed for this step.
(13) (3S)-Citryl-CoA <=> Oxaloacetate + Acetyl-CoA. Reaction R00354. No gene is listed for this step.

Heme biosynthesis, bacteria, glutamyl-tRNA => coproporphyrin III => heme (module M00926, partly present):
(1) L-Glutamyl-tRNA(Glu) <=> (S)-4-Amino-5-oxopentanoate. Reaction R04109 (DVJ78_01435), as in step 2 of module M00121.
(2) (S)-4-Amino-5-oxopentanoate <=> 5-Aminolevulinate. Reaction R02272 (DVJ78_01255), as in step 3 of module M00121.
(3) 5-Aminolevulinate <=> Porphobilinogen. Reaction R00036 (DVJ78_01260), as in step 4 of module M00121.
(4) Porphobilinogen <=> Hydroxymethylbilane. Reaction R00084 (DVJ78_01300), as in step 5 of module M00121.
(5) Hydroxymethylbilane <=> Uroporphyrinogen III. Reaction R03165 (DVJ78_01295), as in step 6 of module M00121.
(6) Uroporphyrinogen III <=> Coproporphyrinogen III. Reaction R03197 (DVJ78_01430), as in step 7 of module M00121.
(7) Coproporphyrinogen III <=> Coproporphyrin III. Coproporphyrinogen III + 3 Oxygen <=> Coproporphyrin III + 3 Hydrogen peroxide (R04178, EC 1.3.3.15). Catalysed by protoporphyrinogen/coproporphyrinogen III oxidase: DVJ78_01425.
(8) Coproporphyrin III <=> Fe-coproporphyrin III. Fe-coproporphyrin III + 2 H+ <=> Coproporphyrin III + Fe2+ (R11329, EC 4.99.1.9). Catalysed by protoporphyrin/coproporphyrin ferrochelatase: DVJ78_01305.
(9) Fe-coproporphyrin III <=> Heme. Reaction R11522. No gene is listed for this step.

Menaquinone biosynthesis, chorismate (+ polyprenyl-PP) => menaquinol (module M00116, partly present):
(1) Chorismate <=> Isochorismate (R01717, EC 5.4.4.2). Catalysed by menaquinone-specific isochorismate synthase: DVJ78_06450.
(2) Isochorismate <=> 2-Succinyl-5-enolpyruvyl-6-hydroxy-3-cyclohexene-1-carboxylate. Isochorismate + 2-Oxoglutarate <=> 2-Succinyl-5-enolpyruvyl-6-hydroxy-3-cyclohexene-1-carboxylate + CO2 (R08165, EC 2.2.1.9). Catalysed by 2-succinyl-5-enolpyruvyl-6-hydroxy-3-cyclohexene-1-carboxylate synthase: menD (DVJ78_17395).
(3) 2-Succinyl-5-enolpyruvyl-6-hydroxy-3-cyclohexene-1-carboxylate <=> (1R,6R)-6-Hydroxy-2-succinylcyclohexa-2,4-diene-1-carboxylate. Reaction R08166. No gene is listed for this step.
(4) (1R,6R)-6-Hydroxy-2-succinylcyclohexa-2,4-diene-1-carboxylate <=> 2-Succinylbenzoate. 2-Succinylbenzoate + H2O <=> (1R,6R)-6-Hydroxy-2-succinylcyclohexa-2,4-diene-1-carboxylate (R04031, EC 4.2.1.113). Catalysed by o-succinylbenzoate synthase: menC (DVJ78_06860), DVJ78_17425.
(5) 2-Succinylbenzoate <=> 2-Succinylbenzoyl-CoA. ATP + 2-Succinylbenzoate + CoA <=> AMP + Diphosphate + 2-Succinylbenzoyl-CoA (R04030, EC 6.2.1.26). Catalysed by o-succinylbenzoate---CoA ligase: DVJ78_17415.
(6) 2-Succinylbenzoyl-CoA <=> 1,4-Dihydroxy-2-naphthoyl-CoA. 2-Succinylbenzoyl-CoA <=> 1,4-Dihydroxy-2-naphthoyl-CoA + H2O (R07263, EC 4.1.3.36). Catalysed by naphthoate synthase: DVJ78_17420.
(7) 1,4-Dihydroxy-2-naphthoyl-CoA <=> 1,4-Dihydroxy-2-naphthoate. Reaction R07262. No gene is listed for this step.
(8) 1,4-Dihydroxy-2-naphthoate + all-trans-Polyprenyl diphosphate <=> Demethylmenaquinol. all-trans-Polyprenyl diphosphate + 1,4-Dihydroxy-2-naphthoate <=> Demethylmenaquinol + Diphosphate + CO2 (R10757, EC 2.5.1.74). Catalysed by 1,4-dihydroxy-2-naphthoate polyprenyltransferase: DVJ78_17410.
(9) Demethylmenaquinol <=> Menaquinol. Demethylmenaquinol + S-Adenosyl-L-methionine <=> Menaquinol + S-Adenosyl-L-homocysteine (R09736, EC 2.1.1.163). Catalysed by demethylmenaquinone methyltransferase / 2-methoxy-6-polyprenyl-1,4-benzoquinol methylase: DVJ78_06455.

Shikimate pathway, phosphoenolpyruvate + erythrose-4P => chorismate (module M00022, partly present):
(1) Phosphoenolpyruvate + D-Erythrose 4-phosphate <=> 2-Dehydro-3-deoxy-D-arabino-heptonate 7-phosphate. Phosphoenolpyruvate + D-Erythrose 4-phosphate + H2O <=> 2-Dehydro-3-deoxy-D-arabino-heptonate 7-phosphate + Orthophosphate (R01826, EC 2.5.1.54). Catalysed by 3-deoxy-7-phosphoheptulonate synthase: DVJ78_13005.
(2) 2-Dehydro-3-deoxy-D-arabino-heptonate 7-phosphate <=> 3-Dehydroquinate. 2-Dehydro-3-deoxy-D-arabino-heptonate 7-phosphate <=> 3-Dehydroquinate + Orthophosphate (R03083, EC 4.2.3.4). Catalysed by 3-dehydroquinate synthase: DVJ78_11465.
(3) 3-Dehydroquinate <=> 3-Dehydroshikimate. 3-Dehydroquinate <=> 3-Dehydroshikimate + H2O (R03084, EC 4.2.1.10). Catalysed by 3-dehydroquinate dehydratase II: DVJ78_11470.
(4) 3-Dehydroshikimate <=> Shikimate. Reaction R02413. No gene is listed for this step.
(5) Shikimate <=> Shikimate 3-phosphate. ATP + Shikimate <=> ADP + Shikimate 3-phosphate (R02412, EC 2.7.1.71). Catalysed by shikimate kinase: DVJ78_11460.
(6) Shikimate 3-phosphate <=> 5-O-(1-Carboxyvinyl)-3-phosphoshikimate. Phosphoenolpyruvate + Shikimate 3-phosphate <=> Orthophosphate + 5-O-(1-Carboxyvinyl)-3-phosphoshikimate (R03460, EC 2.5.1.19). Catalysed by 3-phosphoshikimate 1-carboxyvinyltransferase: aroA (DVJ78_10320).
(7) 5-O-(1-Carboxyvinyl)-3-phosphoshikimate <=> Chorismate. 5-O-(1-Carboxyvinyl)-3-phosphoshikimate <=> Chorismate + Orthophosphate (R01714, EC 4.2.3.5). Catalysed by chorismate synthase: DVJ78_11455.

Tryptophan biosynthesis, chorismate => tryptophan (module M00023, partly present):
(1) Chorismate <=> Anthranilate. Chorismate + Ammonia <=> Anthranilate + Pyruvate + H2O (R00985, EC 4.1.3.27). Catalysed by anthranilate synthase component I: DVJ78_11585. Alternatively: Chorismate + L-Glutamine <=> Anthranilate + Pyruvate + L-Glutamate (R00986, EC 4.1.3.27). Catalysed by anthranilate synthase component I: DVJ78_11585.
(2) Anthranilate <=> N-(5-Phospho-D-ribosyl)anthranilate. N-(5-Phospho-D-ribosyl)anthranilate + Diphosphate <=> Anthranilate + 5-Phospho-alpha-D-ribose 1-diphosphate (R01073, EC 2.4.2.18). Catalysed by anthranilate phosphoribosyltransferase: trpD (DVJ78_12800).
(3) N-(5-Phospho-D-ribosyl)anthranilate <=> 1-(2-Carboxyphenylamino)-1-deoxy-D-ribulose 5-phosphate (R03509, EC 5.3.1.24). Catalysed by phosphoribosylanthranilate isomerase: DVJ78_03310; phosphoribosyl isomerase A: DVJ78_14020.
(4) 1-(2-Carboxyphenylamino)-1-deoxy-D-ribulose 5-phosphate <=> Indoleglycerol phosphate. 1-(2-Carboxyphenylamino)-1-deoxy-D-ribulose 5-phosphate <=> Indoleglycerol phosphate + CO2 + H2O (R03508, EC 4.1.1.48). Catalysed by indole-3-glycerol phosphate synthase: DVJ78_11600.
(5) Indoleglycerol phosphate <=> L-Tryptophan. L-Serine + Indoleglycerol phosphate <=> L-Tryptophan + D-Glyceraldehyde 3-phosphate + H2O (R02722, EC 4.2.1.20). Catalysed by tryptophan synthase alpha chain: DVJ78_11610; tryptophan synthase beta chain: trpB (DVJ78_11605).

De novo pyrimidine biosynthesis, glutamine (+ PRPP) => UMP (module M00051, partly present):
(1) L-Glutamine <=> Carbamoyl phosphate. Reaction R00575 (DVJ78_11510, DVJ78_11505), as in step 2 of module M00978.
(2) Carbamoyl phosphate <=> N-Carbamoyl-L-aspartate. Carbamoyl phosphate + L-Aspartate <=> Orthophosphate + N-Carbamoyl-L-aspartate (R01397, EC 2.1.3.2). Catalysed by aspartate carbamoyltransferase catalytic subunit: DVJ78_11490.
(3) N-Carbamoyl-L-aspartate <=> (S)-Dihydroorotate. (S)-Dihydroorotate + H2O <=> N-Carbamoyl-L-aspartate (R01993, EC 3.5.2.3). Catalysed by dihydroorotase: DVJ78_11495.
(4) (S)-Dihydroorotate <=> Orotate. (S)-Dihydroorotate + Quinone <=> Orotate + Hydroquinone (R01868, EC 1.3.5.2). Catalysed by dihydroorotate dehydrogenase: DVJ78_12870.
(5) Orotate + 5-Phospho-alpha-D-ribose 1-diphosphate <=> Orotidine 5'-phosphate. Orotidine 5'-phosphate + Diphosphate <=> Orotate + 5-Phospho-alpha-D-ribose 1-diphosphate (R01870, EC 2.4.2.10). Catalysed by orotate phosphoribosyltransferase: DVJ78_04355.
(6) Orotidine 5'-phosphate <=> UMP. Orotidine 5'-phosphate <=> UMP + CO2 (R00965, EC 4.1.1.23). Catalysed by orotidine-5'-phosphate decarboxylase: pyrF (DVJ78_11515).

F420 biosynthesis, archaea (module M00378, partly present):
(1) 5-Amino-6-(1-D-ribitylamino)uracil <=> 5-Amino-5-(4-hydroxybenzyl)-6-(D-ribitylimino)-5,6-dihydrouracil. 5-Amino-6-(1-D-ribitylamino)uracil + L-Tyrosine + S-Adenosyl-L-methionine <=> 5-Amino-5-(4-hydroxybenzyl)-6-(D-ribitylimino)-5,6-dihydrouracil + Iminoglycine + L-Methionine + 5'-Deoxyadenosine (R12161, EC 2.5.1.147). Catalysed by FO synthase: cofG (DVJ78_07475).
(2) 5-Amino-5-(4-hydroxybenzyl)-6-(D-ribitylimino)-5,6-dihydrouracil <=> 7,8-Didemethyl-8-hydroxy-5-deazariboflavin. 5-Amino-5-(4-hydroxybenzyl)-6-(D-ribitylimino)-5,6-dihydrouracil + S-Adenosyl-L-methionine <=> 7,8-Didemethyl-8-hydroxy-5-deazariboflavin + Ammonia + L-Methionine + 5'-Deoxyadenosine (R12162, EC 4.3.1.32). Catalysed by FO synthase: cofG.
(3) New starting compound: (2S)-2-Phospholactate <=> (2S)-Lactyl-2-diphospho-5'-guanosine. (2S)-2-Phospholactate + GTP <=> (2S)-Lactyl-2-diphospho-5'-guanosine + Diphosphate (R09397, EC 2.7.7.68). Catalysed by 2-phospho-L-lactate/phosphoenolpyruvate guanylyltransferase: cofC (DVJ78_08975).
(4) (2S)-Lactyl-2-diphospho-5'-guanosine + 7,8-Didemethyl-8-hydroxy-5-deazariboflavin <=> Coenzyme F420-0. 7,8-Didemethyl-8-hydroxy-5-deazariboflavin + (2S)-Lactyl-2-diphospho-5'-guanosine <=> Coenzyme F420-0 + GMP (R09398, EC 2.7.8.28). Catalysed by LPPG:FO 2-phospho-L-lactate transferase: DVJ78_09000.
(5) Coenzyme F420-0 <=> Coenzyme F420-1. Coenzyme F420-0 + GTP + L-Glutamate <=> Coenzyme F420-1 + GDP + Orthophosphate (R09399, EC 6.3.2.31). Catalysed by coenzyme F420-0:L-glutamate ligase / coenzyme F420-1:gamma-L-glutamate ligase: DVJ78_08950.
(6) Coenzyme F420-1 <=> Coenzyme F420. Coenzyme F420-1 + GTP + L-Glutamate <=> Coenzyme F420 + GDP + Orthophosphate (R09400, EC 6.3.2.34). Catalysed by coenzyme F420-0:L-glutamate ligase / coenzyme F420-1:gamma-L-glutamate ligase: DVJ78_08950.

Purine degradation, xanthine => urea (module M00546, partly present):
(1) Xanthine <=> Urate. Reaction R02103 or R02107. No gene is listed for this step.
(2) Urate <=> 5-Hydroxyisourate. Urate + Oxygen + H2O <=> 5-Hydroxyisourate + Hydrogen peroxide (R02106, EC 1.7.3.3). Catalysed by urate oxidase: pucL (DVJ78_09150). Alternatively: Urate + NADH + H+ + Oxygen <=> 5-Hydroxyisourate + NAD+ + H2O (R09514, EC 1.14.13.113). Catalysed by FAD-dependent urate hydroxylase: hpxO (DVJ78_05935).
(3) 5-Hydroxyisourate <=> 5-Hydroxy-2-oxo-4-ureido-2,5-dihydro-1H-imidazole-5-carboxylate. 5-Hydroxyisourate + H2O <=> 5-Hydroxy-2-oxo-4-ureido-2,5-dihydro-1H-imidazole-5-carboxylate (R06601, EC 3.5.2.17). Catalysed by 5-hydroxyisourate hydrolase: uraH (DVJ78_09140).
(4) 5-Hydroxy-2-oxo-4-ureido-2,5-dihydro-1H-imidazole-5-carboxylate <=> (S)-Allantoin. 5-Hydroxy-2-oxo-4-ureido-2,5-dihydro-1H-imidazole-5-carboxylate <=> (S)-Allantoin + CO2 (R06604, EC 4.1.1.97). Catalysed by 2-oxo-4-hydroxy-4-carboxy-5-ureidoimidazoline decarboxylase: uraD (DVJ78_09135).
(5) (S)-Allantoin <=> Allantoate. (S)-Allantoin + H2O <=> Allantoate (R02425, EC 3.5.2.5). Catalysed by allantoinase: allB (DVJ78_09155).
(6) Allantoate <=> Urea. Reaction R02422. No gene is listed for this step.

Trehalose biosynthesis, D-glucose-1P => trehalose (module M00565, partly present):
(1) D-Glucose 1-phosphate <=> ADP-glucose. ATP + D-Glucose 1-phosphate <=> Diphosphate + ADP-glucose (R00948, EC 2.7.7.27). Catalysed by glucose-1-phosphate adenylyltransferase: glgC (DVJ78_11905).
(2) ADP-glucose <=> Amylose. Reaction R02421. No gene is listed for this step.
(3) Amylose <=> Starch (R02110, EC 2.4.1.18). Catalysed by 1,4-alpha-glucan branching enzyme: DVJ78_14675.
(4) Starch <=> Maltodextrin. Starch + n H2O <=> (n+1) Maltodextrin (R11261, EC 3.2.1.68). Catalysed by isoamylase: glgX (DVJ78_14560).
(5) Maltodextrin <=> 1-alpha-D-[(1->4)-alpha-D-Glucosyl](n-1)-alpha-D-glucopyranoside (R01824, EC 5.4.99.15). Catalysed by (1->4)-alpha-D-glucan 1-alpha-D-glucosylmutase: treY (DVJ78_14565).
(6) 1-alpha-D-[(1->4)-alpha-D-Glucosyl](n-1)-alpha-D-glucopyranoside <=> alpha,alpha-Trehalose. 1-alpha-D-[(1->4)-alpha-D-Glucosyl](n-1)-alpha-D-glucopyranoside + H2O <=> alpha,alpha-Trehalose + Maltodextrin (R11256, EC 3.2.1.141). Catalysed by maltooligosyltrehalose trehalohydrolase: treZ (DVJ78_14570).

NAD biosynthesis, tryptophan => quinolinate => NAD (module M00912, partly present):
(1) L-Tryptophan <=> L-Formylkynurenine. L-Tryptophan + Oxygen <=> L-Formylkynurenine (R00678, EC 1.13.11.11). Catalysed by tryptophan 2,3-dioxygenase: kynA (DVJ78_00880).
(2) L-Formylkynurenine <=> L-Kynurenine. Reaction R01959. No gene is listed for this step.
(3) L-Kynurenine <=> 3-Hydroxy-L-kynurenine. Reaction R01960. No gene is listed for this step.
(4) 3-Hydroxy-L-kynurenine <=> 3-Hydroxyanthranilate. 3-Hydroxy-L-kynurenine + H2O <=> 3-Hydroxyanthranilate + L-Alanine (R02668, EC 3.7.1.3). Catalysed by kynureninase: kynU (DVJ78_00875).
(5) 3-Hydroxyanthranilate <=> 2-Amino-3-carboxymuconate semialdehyde. Reaction R02665. No gene is listed for this step.
(6) 2-Amino-3-carboxymuconate semialdehyde <=> Quinolinate. Quinolinate + H2O <=> 2-Amino-3-carboxymuconate semialdehyde (R04293). Non-enzymatic.
(7) Quinolinate <=> Nicotinate D-ribonucleotide. Reaction R03348 (DVJ78_04425), as in step 3 of module M00115.
(8) Nicotinate D-ribonucleotide <=> Deamino-NAD+. Reaction R03005 (DVJ78_13130), as in step 4 of module M00115.
(9) Deamino-NAD+ <=> NAD+. Reaction R00189 (DVJ78_05985), as in step 5 of module M00115.

Pyrimidine degradation, uracil => beta-alanine, thymine => 3-aminoisobutanoate (module M00046, partly present):
(1) Uracil <=> 5,6-Dihydrouracil. Reaction R00978 or R00977. No gene is listed for this step.
(2) 5,6-Dihydrouracil <=> 3-Ureidopropionate. 5,6-Dihydrouracil + H2O <=> 3-Ureidopropionate (R02269, EC 3.5.2.2). Catalysed by dihydropyrimidinase: hydA (DVJ78_09020).
(3) 3-Ureidopropionate <=> beta-Alanine. 3-Ureidopropionate + H2O <=> beta-Alanine + CO2 + Ammonia (R00905, EC 3.5.1.6). Catalysed by beta-ureidopropionase: DVJ78_09015.
(4) New starting compound: Thymine <=> (R)-5,6-Dihydrothymine. Reaction R01415 or R11026. No gene is listed for this step.
(5) (R)-5,6-Dihydrothymine <=> (R)-3-Ureidoisobutyrate. (R)-5,6-Dihydrothymine + H2O <=> (R)-3-Ureidoisobutyrate (R03055, EC 3.5.2.2). Catalysed by dihydropyrimidinase: hydA.
(6) (R)-3-Ureidoisobutyrate <=> (R)-3-Amino-2-methylpropanoate. (R)-3-Ureidoisobutyrate + H2O <=> (R)-3-Amino-2-methylpropanoate + CO2 + Ammonia (R04666, EC 3.5.1.6). Catalysed by beta-ureidopropionase: DVJ78_09015.

Pantothenate biosynthesis, valine/L-aspartate => pantothenate (module M00119, partly present):
(1) L-Valine <=> 3-Methyl-2-oxobutanoic acid. Reaction R01214 (DVJ78_08530), as in step 5 of module M00019.
(2) 3-Methyl-2-oxobutanoic acid <=> 2-Dehydropantoate. 5,10-Methylenetetrahydrofolate + 3-Methyl-2-oxobutanoic acid + H2O <=> Tetrahydrofolate + 2-Dehydropantoate (R01226, EC 2.1.2.11). Catalysed by 3-methyl-2-oxobutanoate hydroxymethyltransferase: panB (DVJ78_11085).
(3) 2-Dehydropantoate <=> (R)-Pantoate. (R)-Pantoate + NADP+ <=> 2-Dehydropantoate + NADPH + H+ (R02472, EC 1.1.1.169). Catalysed by 2-dehydropantoate 2-reductase: DVJ78_14190.
(4) New starting compound: L-Aspartate <=> beta-Alanine. Reaction R00489. No gene is listed for this step.
(5) (R)-Pantoate + beta-Alanine <=> Pantothenate. ATP + (R)-Pantoate + beta-Alanine <=> AMP + Diphosphate + Pantothenate (R02473, EC 6.3.2.1). Catalysed by pantoate--beta-alanine ligase: DVJ78_16700.

Fatty acid biosynthesis, initiation (module M00082, partly present):
(1) Acetyl-CoA <=> Malonyl-CoA. ATP + Acetyl-CoA + HCO3- <=> ADP + Orthophosphate + Malonyl-CoA (R00742, EC 6.4.1.2). Catalysed by acetyl-CoA/propionyl-CoA/long-chain acyl-CoA carboxylase, biotin carboxylase, biotin carboxyl carrier protein: DVJ78_07835.
(2) Malonyl-CoA <=> Malonyl-[acyl-carrier protein]. Malonyl-CoA + Acyl-carrier protein <=> CoA + Malonyl-[acyl-carrier protein] (R01626, EC 2.3.1.39). Catalysed by [acyl-carrier-protein] S-malonyltransferase: DVJ78_10985.
(3) From the substrate of step 1: Acetyl-CoA <=> Acetyl-[acyl-carrier protein]. Reaction R01624. No gene is listed for this step.
(4) Acetyl-[acyl-carrier protein] + Malonyl-[acyl-carrier protein] <=> Acetoacetyl-[acp]. Acetyl-[acyl-carrier protein] + Malonyl-[acyl-carrier protein] <=> Acetoacetyl-[acp] + CO2 + Acyl-carrier protein (R04355, EC 2.3.1.179). Catalysed by 3-oxoacyl-[acyl-carrier-protein] synthase II: DVJ78_10970.
  Alternative to steps 3-4: Acetyl-CoA + Malonyl-[acyl-carrier protein] <=> Acetoacetyl-[acp]. Acetyl-CoA + Malonyl-[acyl-carrier protein] <=> Acetoacetyl-[acp] + CoA + CO2 (R10707, EC 2.3.1.180). Catalysed by 3-oxoacyl-[acyl-carrier-protein] synthase III: DVJ78_10980.

Semi-phosphorylative Entner-Doudoroff pathway, gluconate => glycerate-3P (module M00308, partly present):
(1) D-Gluconic acid <=> 2-Dehydro-3-deoxy-D-gluconate. Reaction R01538. No gene is listed for this step.
(2) 2-Dehydro-3-deoxy-D-gluconate <=> 2-Dehydro-3-deoxy-6-phospho-D-gluconate. ATP + 2-Dehydro-3-deoxy-D-gluconate <=> ADP + 2-Dehydro-3-deoxy-6-phospho-D-gluconate (R01541, EC 2.7.1.45). Catalysed by 2-dehydro-3-deoxygluconokinase: DVJ78_00685.
(3) 2-Dehydro-3-deoxy-6-phospho-D-gluconate <=> D-Glyceraldehyde 3-phosphate + Pyruvate (R05605, EC 4.1.2.14). Catalysed by 2-dehydro-3-deoxyphosphogluconate aldolase / (4S)-4-hydroxy-2-oxoglutarate aldolase: DVJ78_00480, DVJ78_00680, eda (DVJ78_01950).
(4) D-Glyceraldehyde 3-phosphate <=> 3-Phospho-D-glyceroyl phosphate. Reaction R01061 (gap), as in step 6 of module M00001.
(5) 3-Phospho-D-glyceroyl phosphate <=> 3-Phospho-D-glycerate. Reaction R01512 (DVJ78_11780), as in step 7 of module M00001.

Molybdenum cofactor biosynthesis, GTP => molybdenum cofactor (module M00880, partly present):
(1) GTP <=> (8S)-3',8-Cyclo-7,8-dihydroguanosine 5'-triphosphate. GTP + S-Adenosyl-L-methionine + Reduced acceptor <=> (8S)-3',8-Cyclo-7,8-dihydroguanosine 5'-triphosphate + 5'-Deoxyadenosine + L-Methionine + Acceptor (R09394, EC 4.1.99.22). Catalysed by GTP 3',8-cyclase: DVJ78_09310.
(2) (8S)-3',8-Cyclo-7,8-dihydroguanosine 5'-triphosphate <=> Precursor Z. (8S)-3',8-Cyclo-7,8-dihydroguanosine 5'-triphosphate + H2O <=> Precursor Z + Diphosphate (R11372, EC 4.6.1.17). Catalysed by cyclic pyranopterin monophosphate synthase: moaC (DVJ78_09295).
(3) Precursor Z <=> Molybdopterin. Precursor Z + 2 Thiocarboxy-[sulfur-carrier protein] <=> Molybdopterin + 2 Sulfur-carrier protein (R09395, EC 2.8.1.12). Catalysed by molybdopterin synthase catalytic subunit: DVJ78_09285.
(4) Molybdopterin <=> Adenylated molybdopterin. Reaction R09726. No gene is listed for this step.
(5) Adenylated molybdopterin <=> Molybdoenzyme molybdenum cofactor. Adenylated molybdopterin + Molybdate <=> Molybdoenzyme molybdenum cofactor + AMP + H2O (R09735, EC 2.10.1.1). Catalysed by molybdopterin molybdotransferase: DVJ78_09300.

Proline metabolism (module M00972, partly present):
(1) L-Ornithine <=> L-Glutamate 5-semialdehyde. L-Ornithine + 2-Oxoglutarate <=> L-Glutamate 5-semialdehyde + L-Glutamate (R00667, EC 2.6.1.13). Catalysed by ornithine--oxo-acid transaminase: rocD (DVJ78_01145).
(2) L-Glutamate 5-semialdehyde <=> (S)-1-Pyrroline-5-carboxylate. L-Glutamate 5-semialdehyde <=> (S)-1-Pyrroline-5-carboxylate + H2O (R03314). Non-enzymatic.
(3) (S)-1-Pyrroline-5-carboxylate <=> L-Proline. L-Proline + NAD+ <=> (S)-1-Pyrroline-5-carboxylate + NADH + H+ (R01248, EC 1.5.1.2). Catalysed by pyrroline-5-carboxylate reductase: DVJ78_17540. Alternatively: Reaction R01251 (DVJ78_17540), as in step 4 of module M00015.
(4) L-Proline <=> (S)-1-Pyrroline-5-carboxylate. Reaction R01253 (DVJ78_01165, DVJ78_02185), as in step 1 of module M00970.

Adenine ribonucleotide degradation, AMP => Urate (module M00958, partly present):
(1) AMP <=> IMP. Reaction R00181. No gene is listed for this step.
(2) IMP <=> Inosine. IMP + H2O <=> Inosine + Orthophosphate (R01126, EC 3.1.3.5). Catalysed by 5'-nucleotidase: DVJ78_05795; 5'-nucleotidase: DVJ78_04400.
(3) From the substrate of step 1: AMP <=> Adenosine. AMP + H2O <=> Adenosine + Orthophosphate (R00183, EC 3.1.3.5). Catalysed by 5'-nucleotidase: DVJ78_05795; 5'-nucleotidase: DVJ78_04400.
(4) Adenosine <=> Inosine. Adenosine + H2O <=> Inosine + Ammonia (R01560, EC 3.5.4.4). Catalysed by adenosine deaminase: DVJ78_05265, DVJ78_07795.
(5) Inosine <=> Hypoxanthine. Inosine + Orthophosphate <=> Hypoxanthine + alpha-D-Ribose 1-phosphate (R01863, EC 2.4.2.1). Catalysed by purine-nucleoside phosphorylase: DVJ78_07825; purine-nucleoside phosphorylase: DVJ78_05270.
(6) Hypoxanthine <=> Xanthine. Reaction R01768 or R01769. No gene is listed for this step.
(7) Xanthine <=> Urate. Reaction R02103 or R02107. No gene is listed for this step.

Phenylalanine biosynthesis, chorismate => phenylpyruvate => phenylalanine (module M00024, partly present):
(1) Chorismate <=> Prephenate (R01715, EC 5.4.99.5). Catalysed by chorismate mutase: DVJ78_04725; chorismate mutase: aroQ (DVJ78_05155).
(2) Prephenate <=> Phenylpyruvate. Prephenate <=> Phenylpyruvate + H2O + CO2 (R01373, EC 4.2.1.51). Catalysed by prephenate dehydratase: DVJ78_00005.
